Pathway: Metabolic pathways - Streptomyces formicae (part 8 of 9)
KEGG pathway sfk01100
Organism: Streptomyces formicae (Prokaryotes > Bacteria > Actinomycetota > Streptomyces)
Derived from the reference map by orthology, which does not show that the pathway is active here.

[Further reactions]
Indole-3-acetaldehyde <=> Indole-3-acetate. Indole-3-acetaldehyde + NAD+ + H2O <=> Indole-3-acetate + NADH + H+ (R02678, EC 1.2.1.3). Catalysed by aldehyde dehydrogenase (NAD+): KY5_1575c, KY5_2391c, KY5_4437, KY5_5045c.
(Indol-3-yl)acetamide <=> Indole-3-acetate. (Indol-3-yl)acetamide + H2O <=> Indole-3-acetate + Ammonia (R03096, EC 3.5.1.4). Catalysed by amidase: KY5_5183, KY5_6137c, KY5_7472c, KY5_7661, KY5_7724c.
(Indol-3-yl)acetamide <=> 3-Indoleacetonitrile. (Indol-3-yl)acetamide <=> 3-Indoleacetonitrile + H2O (R04020, EC 4.2.1.84). Catalysed by nitrile hydratase subunit alpha: KY5_3067c.
L-Formylkynurenine <=> Formylanthranilate. L-Formylkynurenine + H2O <=> Formylanthranilate + L-Alanine (R03936, EC 3.7.1.3). Catalysed by kynureninase: KY5_4259.
Anthranilate <=> L-Kynurenine. L-Kynurenine + H2O <=> Anthranilate + L-Alanine (R00987, EC 3.7.1.3). Catalysed by kynureninase: KY5_4259.
2-Aminophenol <=> 2-Aminophenoxazin-3-one. 4 2-Aminophenol + 3 Oxygen <=> 2 2-Aminophenoxazin-3-one + 6 H2O (R00074, EC 1.10.3.4). Catalysed by o-aminophenol oxidase: KY5_6301.
3-Hydroxyanthranilate <=> Cinnavalininate. 2 3-Hydroxyanthranilate + 4 Oxygen <=> Cinnavalininate + 2 Superoxide + 2 Hydrogen peroxide + 2 H+ (R02670, EC 1.11.1.21, 1.11.1.6). Catalysed by catalase: KY5_5164c, KY5_5332, KY5_6536c, KY5_6861c; catalase-peroxidase: KY5_0194c.
Nicotinate D-ribonucleotide <=> Nicotinate. Nicotinate D-ribonucleotide + Diphosphate + ADP + Orthophosphate <=> Nicotinate + 5-Phospho-alpha-D-ribose 1-diphosphate + ATP + H2O + H+ (R01724, EC 6.3.4.21). Catalysed by nicotinate phosphoribosyltransferase: KY5_3057.
Nicotinate <=> Nicotinamide. Nicotinamide + H2O <=> Nicotinate + Ammonia (R01268, EC 3.5.1.19). Catalysed by nicotinamidase/pyrazinamidase: KY5_3058.
Nicotinate D-ribonucleotide <=> Deamino-NAD+. Deamino-NAD+ + H2O <=> AMP + Nicotinate D-ribonucleotide (R03004, EC 3.6.1.22). Catalysed by NAD+ diphosphatase: KY5_5306.
Nicotinate D-ribonucleotide <=> Nicotinate D-ribonucleoside. Nicotinate D-ribonucleotide + H2O <=> Nicotinate D-ribonucleoside + Orthophosphate (R03346, EC 3.1.3.5). Catalysed by 5'-nucleotidase: KY5_3801c; 5'-nucleotidase: KY5_2994c.
Nicotinate D-ribonucleoside <=> Nicotinate. Nicotinate D-ribonucleoside + Orthophosphate <=> Nicotinate + alpha-D-Ribose 1-phosphate + H+ (R02295, EC 2.4.2.1). Catalysed by purine-nucleoside phosphorylase: KY5_5050c.
NAD+ <=> NADP+. ATP + NAD+ <=> ADP + NADP+ (R00104, EC 2.7.1.23). Catalysed by NAD+ kinase: KY5_1682c.
dGDP <=> dGTP. dGTP + Pyruvate <=> dGDP + Phosphoenolpyruvate (R01858, EC 2.7.1.40). Catalysed by pyruvate kinase: KY5_1972c, KY5_5549c.
dGDP <=> dGMP. ATP + dGMP <=> ADP + dGDP (R02090, EC 2.7.4.8). Catalysed by guanylate kinase: KY5_1262c.
dCDP <=> dCMP. ATP + dCMP <=> ADP + dCDP (R01665, EC 2.7.4.25). Catalysed by CMP/dCMP kinase: KY5_1657c.
Links Enzyme N6-(lipoyl)lysine + 4-Methyl-2-oxopentanoate and [Dihydrolipoyllysine-residue (2-methylpropanoyl)transferase] S-(3-methylbutanoyl)dihydrolipoyllysine. 4-Methyl-2-oxopentanoate + Enzyme N6-(lipoyl)lysine <=> [Dihydrolipoyllysine-residue (2-methylpropanoyl)transferase] S-(3-methylbutanoyl)dihydrolipoyllysine + CO2 (R01702, EC 1.2.4.4). Catalysed by 2-oxoisovalerate dehydrogenase E1 component subunit alpha: KY5_4120, KY5_4133; 2-oxoisovalerate dehydrogenase E1 component subunit beta: KY5_4121, KY5_4134.
GDP-mannose <=> GDP-D-mannuronate. GDP-mannose + H2O + 2 NAD+ <=> GDP-D-mannuronate + 2 NADH + 2 H+ (R00880, EC 1.1.1.132). Catalysed by GDP-mannose 6-dehydrogenase: KY5_0166c.
L-Alanine <=> Pyruvate. L-Alanine + NAD+ + H2O <=> Pyruvate + Ammonia + NADH + H+ (R00396, EC 1.4.1.1). Catalysed by alanine dehydrogenase: KY5_1673c.
L-Alanine <=> L-Aspartate. L-Aspartate <=> L-Alanine + CO2 (R00397, EC 4.1.1.12). Catalysed by aspartate 4-decarboxylase: KY5_2946.
L-Alanine <=> D-Alanine (R00401, EC 5.1.1.1). Catalysed by alanine racemase: KY5_4835.
2,3-Dihydroxytoluene <=> 2-Hydroxy-6-keto-2,4-heptadienoate. 2,3-Dihydroxytoluene + Oxygen <=> 2-Hydroxy-6-keto-2,4-heptadienoate (R04089, EC 1.13.11.2). Catalysed by catechol 2,3-dioxygenase: KY5_7348c.
Formate <=> CO2. Formate + NAD+ <=> H+ + CO2 + NADH (R00519, EC 1.17.1.9). Catalysed by formate dehydrogenase major subunit: KY5_7533; formate dehydrogenase iron-sulfur subunit: KY5_7534; formate dehydrogenase subunit gamma: KY5_1536c.
Formyl-CoA + Oxalate <=> Oxalyl-CoA + Formate. Formyl-CoA + Oxalate <=> Formate + Oxalyl-CoA (R07290, EC 2.8.3.16). Catalysed by formyl-CoA transferase: KY5_6944c.
L-Citrulline <=> L-Arginine. L-Arginine + H2O <=> L-Citrulline + Ammonia (R00552, EC 3.5.3.6). Catalysed by arginine deiminase: KY5_6117.
4-Guanidinobutanamide <=> 4-Guanidinobutanoate. 4-Guanidinobutanamide + H2O <=> 4-Guanidinobutanoate + Ammonia (R03180, EC 3.5.1.4). Catalysed by amidase: KY5_5183, KY5_6137c, KY5_7472c, KY5_7661, KY5_7724c.
L-Arginine <=> D-Arginine (R00567, EC 5.1.1.10). Catalysed by amino-acid racemase: KY5_3235c.
Indole <=> L-Tryptophan. L-Serine + Indole <=> L-Tryptophan + H2O (R00674, EC 4.2.1.20). Catalysed by tryptophan synthase alpha chain: KY5_2012c; tryptophan synthase beta chain: KY5_2013c.
Pyridoxal phosphate <=> Pyridoxamine phosphate. Pyridoxamine phosphate + H2O + Oxygen <=> Pyridoxal phosphate + Ammonia + Hydrogen peroxide (R00277, EC 1.4.3.5). Catalysed by pyridoxamine 5'-phosphate oxidase: KY5_3530, KY5_3573c.
D-Gluconic acid <=> D-Glucono-1,5-lactone. D-Glucono-1,5-lactone + H2O <=> D-Gluconic acid (R01519, EC 3.1.1.17). Catalysed by gluconolactonase: KY5_7883c.
D-Glucono-1,5-lactone <=> beta-D-Glucose. beta-D-Glucose + NAD+ <=> D-Glucono-1,5-lactone + NADH + H+ (R01520, EC 1.1.1.47). Catalysed by glucose 1-dehydrogenase: KY5_4403.
D-Glucono-1,5-lactone <=> beta-D-Glucose. beta-D-Glucose + NADP+ <=> D-Glucono-1,5-lactone + NADPH + H+ (R01521, EC 1.1.1.47). Catalysed by glucose 1-dehydrogenase: KY5_4403.
D-Gluconic acid <=> 6-Phospho-D-gluconate. ATP + D-Gluconic acid <=> ADP + 6-Phospho-D-gluconate (R01737, EC 2.7.1.12). Catalysed by gluconokinase: KY5_1534.
O-Phospho-L-serine <=> L-Cysteine. O-Phospho-L-serine + Hydrogen sulfide <=> L-Cysteine + Orthophosphate (R07274, EC 2.5.1.47). Catalysed by cysteine synthase: KY5_0845c.
O-Phospho-L-serine <=> S-Sulfo-L-cysteine. O-Phospho-L-serine + Thiosulfate <=> S-Sulfo-L-cysteine + Orthophosphate (R12092, EC 2.8.5.1). Catalysed by S-sulfo-L-cysteine synthase (3-phospho-L-serine-dependent): KY5_3864c.
Tryptamine <=> Indole-3-acetaldehyde. Tryptamine + H2O + Oxygen <=> Indole-3-acetaldehyde + Ammonia + Hydrogen peroxide (R02173, EC 1.4.3.4). Catalysed by monoamine oxidase: KY5_4309c.
3-Hydroxy-9,10-secoandrosta-1,3,5(10)-triene-9,17-dione <=> 3,4-Dihydroxy-9,10-secoandrosta-1,3,5(10)-triene-9,17-dione. 3-Hydroxy-9,10-secoandrosta-1,3,5(10)-triene-9,17-dione + Reduced FMN + Oxygen <=> 3,4-Dihydroxy-9,10-secoandrosta-1,3,5(10)-triene-9,17-dione + FMN + H2O (R09819, EC 1.14.14.12). Catalysed by 3-hydroxy-9,10-secoandrosta-1,3,5(10)-triene-9,17-dione monooxygenase reductase component: KY5_8021.
3-[(3aS,4S,7aS)-7a-Methyl-1,5-dioxo-octahydro-1H-inden-4-yl]propanoate <=> 3-[(3aS,4S,7aS)-7a-Methyl-1,5-dioxo-octahydro-1H-inden-4-yl]propanoyl-CoA. ATP + 3-[(3aS,4S,7aS)-7a-Methyl-1,5-dioxo-octahydro-1H-inden-4-yl]propanoate + CoA <=> AMP + Diphosphate + 3-[(3aS,4S,7aS)-7a-Methyl-1,5-dioxo-octahydro-1H-inden-4-yl]propanoyl-CoA (R10769, EC 6.2.1.41). Catalysed by HIP---CoA ligase: KY5_3519c.
Thymine <=> Thymidine. Thymidine + Orthophosphate <=> Thymine + 2-Deoxy-D-ribose 1-phosphate (R01570, EC 2.4.2.4). Catalysed by thymidine phosphorylase: KY5_5023.
Thymidine <=> dTMP. ATP + Thymidine <=> ADP + dTMP (R01567, EC 2.7.1.21). Catalysed by thymidine kinase: KY5_5981.
dTTP <=> dTMP. dTTP + H2O <=> dTMP + Diphosphate (R11323, EC 3.6.1.-). Catalysed by nucleoside triphosphate pyrophosphatase: KY5_5059c.
Thymidine <=> dTMP. dTMP + H2O <=> Thymidine + Orthophosphate (R01569, EC 3.1.3.5). Catalysed by 5'-nucleotidase: KY5_3801c; 5'-nucleotidase: KY5_2994c.
7,8-Diaminononanoate <=> 8-Amino-7-(carboxyamino)nonanoate. 7,8-Diaminononanoate + CO2 <=> 8-Amino-7-(carboxyamino)nonanoate (R12933, EC 6.3.3.3). Catalysed by dethiobiotin synthetase: KY5_0384.
3-Hydroxypimeloyl-CoA <=> 3-Oxopimeloyl-CoA. 3-Hydroxypimeloyl-CoA + NAD+ <=> 3-Oxopimeloyl-CoA + NADH + H+ (R05305, EC 1.1.1.35). Catalysed by 3-hydroxyacyl-CoA dehydrogenase / enoyl-CoA hydratase / 3-hydroxybutyryl-CoA epimerase: KY5_7098.
3-Oxopimeloyl-CoA <=> Glutaryl-CoA. 3-Oxopimeloyl-CoA + CoA <=> Glutaryl-CoA + Acetyl-CoA (R05586, EC 2.3.1.16). Catalysed by acetyl-CoA acyltransferase: KY5_2400c, KY5_7029, KY5_1033c, KY5_2372c, KY5_6198c.
Biotin <=> Biotinyl-5'-AMP. ATP + Biotin <=> Diphosphate + Biotinyl-5'-AMP (R01074, EC 6.3.4.15). Catalysed by BirA family transcriptional regulator, biotin operon repressor / biotin---[acetyl-CoA-carboxylase] ligase: KY5_5063.
Biotinyl-5'-AMP <=> Holo-[carboxylase]. Biotinyl-5'-AMP + Apo-[carboxylase] <=> AMP + Holo-[carboxylase] (R05145, EC 6.3.4.15). Catalysed by BirA family transcriptional regulator, biotin operon repressor / biotin---[acetyl-CoA-carboxylase] ligase: KY5_5063.
Urea <=> HCO3-. Urea + 2 H2O <=> HCO3- + 2 Ammonia (R13420, EC 3.5.1.5). Catalysed by urease subunit alpha: KY5_0363c, KY5_5695; urease subunit beta: KY5_0364c; urease subunit gamma: KY5_0365c; urease subunit gamma/beta: KY5_5694.
HCO3- <=> CO2. HCO3- + H+ <=> CO2 + H2O (R10092, EC 4.2.1.1). Catalysed by carbonic anhydrase: KY5_0728, KY5_2073, KY5_4347c, KY5_4618.
ADP-glucose <=> alpha-Maltose 1-phosphate. ADP-glucose + D-Glucose 1-phosphate <=> ADP + alpha-Maltose 1-phosphate (R11530, EC 2.4.1.342). Catalysed by alpha-maltose-1-phosphate synthase: KY5_7367.
alpha-Maltose 1-phosphate <=> Amylose. alpha-Maltose 1-phosphate + Amylose(n) <=> Orthophosphate + Amylose(n+2) (R09994, EC 2.4.99.16). Catalysed by starch synthase (maltosyl-transferring): KY5_5579c.
Starch <=> Dextrin. Starch <=> Dextrin + Maltose (R02112, EC 3.2.1.1). Catalysed by alpha-amylase: KY5_2222; maltose alpha-D-glucosyltransferase / alpha-amylase: KY5_5578c.
Maltodextrin <=> Maltose. Maltodextrin + H2O <=> Maltose (R11262, EC 3.2.1.1). Catalysed by alpha-amylase: KY5_2222; maltose alpha-D-glucosyltransferase / alpha-amylase: KY5_5578c.
Maltose <=> D-Glucose. Maltose + H2O <=> 2 D-Glucose (R00028, EC 3.2.1.20). Catalysed by alpha-glucosidase: KY5_0699, KY5_1123, KY5_2226, KY5_7916.
Maltose <=> alpha,alpha-Trehalose (R01557, EC 5.4.99.16). Catalysed by maltose alpha-D-glucosyltransferase / alpha-amylase: KY5_5578c.
Maltose <=> D-Glucose. Amylose + n D-Glucose <=> n Maltose (R05196, EC 2.4.1.25). Catalysed by 4-alpha-glucanotransferase: KY5_2788c.
Maltose <=> alpha-Maltose 1-phosphate. ATP + Maltose <=> ADP + alpha-Maltose 1-phosphate (R09945, EC 2.7.1.175). Catalysed by maltokinase: KY5_5577c.
S-Adenosyl-L-homocysteine <=> S-Inosyl-L-homocysteine. S-Adenosyl-L-homocysteine + H2O <=> S-Inosyl-L-homocysteine + Ammonia (R00193, EC 3.5.4.28). Catalysed by 5-methylthioadenosine/S-adenosylhomocysteine deaminase: KY5_1475, KY5_1922c.
Tetrahydrobiopterin <=> 4a-Hydroxytetrahydrobiopterin. L-Phenylalanine + Tetrahydrobiopterin + Oxygen <=> L-Tyrosine + 4a-Hydroxytetrahydrobiopterin (R07211, EC 1.14.16.1). Catalysed by phenylalanine-4-hydroxylase: KY5_0293.
4a-Hydroxytetrahydrobiopterin <=> Dihydrobiopterin. 4a-Hydroxytetrahydrobiopterin <=> Dihydrobiopterin + H2O (R04734, EC 4.2.1.96). Catalysed by 4a-hydroxytetrahydrobiopterin dehydratase: KY5_6883.
Naringenin <=> Naringenin 7-O-beta-D-glucoside. Naringenin 7-O-beta-D-glucoside + H2O <=> Naringenin + beta-D-Glucose (R13081, EC 3.2.1.21). Catalysed by beta-glucosidase: KY5_1020c, KY5_2472c, KY5_7011; beta-glucosidase: KY5_2646, KY5_2943, KY5_5196c.
Tyramine <=> 4-Hydroxyphenylacetaldehyde. Tyramine + H2O + Oxygen <=> 4-Hydroxyphenylacetaldehyde + Ammonia + Hydrogen peroxide (R02382, EC 1.4.3.21, 1.4.3.4). Catalysed by monoamine oxidase: KY5_4309c; primary-amine oxidase: KY5_6313.
L-2,4-Diaminobutanoate <=> 1,3-Diaminopropane. L-2,4-Diaminobutanoate <=> 1,3-Diaminopropane + CO2 (R07650, EC 4.1.1.86). Catalysed by L-2,4-diaminobutyrate decarboxylase: KY5_1977c, KY5_2921, KY5_6019, KY5_6408c.
1,3-Diaminopropane <=> 3-Aminopropanal. 1,3-Diaminopropane + Oxygen + H2O <=> 3-Aminopropanal + Ammonia + Hydrogen peroxide (R03139, EC 1.4.3.21). Catalysed by primary-amine oxidase: KY5_6313.
Ectoine <=> 5-Hydroxyectoine. Ectoine + 2-Oxoglutarate + Oxygen <=> 5-Hydroxyectoine + Succinate + CO2 (R08050, EC 1.14.11.55). Catalysed by ectoine hydroxylase: KY5_1780.
(S)-4-Hydroxymandelonitrile <=> Dhurrin. Dhurrin + H2O <=> (S)-4-Hydroxymandelonitrile + beta-D-Glucose (R10035, EC 3.2.1.21). Catalysed by beta-glucosidase: KY5_1020c, KY5_2472c, KY5_7011; beta-glucosidase: KY5_2646, KY5_2943, KY5_5196c.
Galactosylceramide <=> GM4. Galactosylceramide + N-Acetylneuraminate <=> GM4 + H2O (R04018, EC 3.2.1.18). Catalysed by sialidase-1: KY5_2262c, KY5_6912c.
Reduced FMN <=> FMN. Reduced FMN + NADP+ <=> FMN + NADPH + H+ (R05706, EC 1.5.1.38). Catalysed by FMN reductase: KY5_4584.
Reduced FMN <=> Prenylated FMNH2. Dimethylallyl phosphate + Reduced FMN <=> Prenylated FMNH2 + Orthophosphate (R11225, EC 2.5.1.129). Catalysed by flavin prenyltransferase: KY5_4602.
S-(Hydroxymethyl)glutathione <=> S-Formylglutathione. S-(Hydroxymethyl)glutathione + NAD+ <=> S-Formylglutathione + NADH + H+ (R06983, EC 1.1.1.284). Catalysed by S-(hydroxymethyl)glutathione dehydrogenase / alcohol dehydrogenase: KY5_1574c, KY5_2365c.
Methylamine <=> N-Methyl-L-glutamate. Methylamine + L-Glutamate <=> Ammonia + N-Methyl-L-glutamate (R01586, EC 2.1.1.21). Catalysed by methylamine---glutamate N-methyltransferase subunit C: KY5_0482c.
(GalNAc)2 (GlcA)1 (S)2 <=> DWA-2. G12336 + H2O <=> DWA-2 + N-Acetylgalactosamine 4-sulfate (R07825, EC 3.2.1.35). Catalysed by hyaluronoglucosaminidase: KY5_2790.
D-Galacturonate <=> D-Galactaro-1,5-lactone. D-Galacturonate + NAD+ <=> D-Galactaro-1,5-lactone + NADH + H+ (R10841, EC 1.1.1.203). Catalysed by uronate dehydrogenase: KY5_1806.
Sarcosine <=> Betaine. 2 S-Adenosyl-L-methionine + Sarcosine <=> 2 S-Adenosyl-L-homocysteine + Betaine (R10061, EC 2.1.1.157). Catalysed by sarcosine/dimethylglycine N-methyltransferase: KY5_7985c.
Dopamine <=> 3,4-Dihydroxyphenylacetaldehyde. Dopamine + H2O + Oxygen <=> 3,4-Dihydroxyphenylacetaldehyde + Ammonia + Hydrogen peroxide (R04300, EC 1.4.3.21, 1.4.3.4). Catalysed by monoamine oxidase: KY5_4309c; primary-amine oxidase: KY5_6313.
Dopamine <=> 3-Methoxytyramine. S-Adenosyl-L-methionine + Dopamine <=> S-Adenosyl-L-homocysteine + 3-Methoxytyramine (R04301, EC 2.1.1.6). Catalysed by catechol O-methyltransferase: KY5_2405.
3-Methoxytyramine <=> 3-Methoxy-4-hydroxyphenylacetaldehyde. 3-Methoxytyramine + H2O + Oxygen <=> 3-Methoxy-4-hydroxyphenylacetaldehyde + Hydrogen peroxide + Ammonia (R04890, EC 1.4.3.4). Catalysed by monoamine oxidase: KY5_4309c.
Homovanillate <=> 3,4-Dihydroxyphenylacetate. S-Adenosyl-L-methionine + 3,4-Dihydroxyphenylacetate <=> S-Adenosyl-L-homocysteine + Homovanillate (R03304, EC 2.1.1.6). Catalysed by catechol O-methyltransferase: KY5_2405.
5-Oxoproline <=> L-Glutamate. ATP + 5-Oxoproline + 2 H2O <=> ADP + Orthophosphate + L-Glutamate (R00251, EC 3.5.2.9). Catalysed by 5-oxoprolinase (ATP-hydrolysing): KY5_1131c; 5-oxoprolinase (ATP-hydrolysing) subunit A: KY5_1149.
Propanoate <=> Propanoyl-CoA. ATP + Propanoate + CoA <=> ADP + Orthophosphate + Propanoyl-CoA (R00920, EC 6.2.1.13). Catalysed by acetate---CoA ligase (ADP-forming): KY5_3535.
Propanoate <=> Propanoyl-CoA. ATP + Propanoate + CoA <=> AMP + Diphosphate + Propanoyl-CoA (R00925, EC 6.2.1.1). Catalysed by acetyl-CoA synthetase: KY5_4346c, KY5_6513.
Propanoate <=> Propanoyl phosphate. ATP + Propanoate <=> ADP + Propanoyl phosphate (R01353, EC 2.7.2.1). Catalysed by acetate kinase: KY5_5550c.
D-Tagatose 6-phosphate <=> D-Tagatose 1,6-bisphosphate. D-Tagatose 6-phosphate + ATP <=> D-Tagatose 1,6-bisphosphate + ADP (R03236, EC 2.7.1.11). Catalysed by ATP-dependent phosphofructokinase / diphosphate-dependent phosphofructokinase: KY5_0348, KY5_2102c, KY5_5552.
myo-Inositol 4-phosphate <=> myo-Inositol. myo-Inositol 4-phosphate + H2O <=> myo-Inositol + Orthophosphate (R01186, EC 3.1.3.25). Catalysed by myo-inositol-1(or 4)-monophosphatase: KY5_5989.
Glycerone <=> Glycerone phosphate. Phosphoenolpyruvate + Glycerone <=> Pyruvate + Glycerone phosphate (R01012, EC 2.7.1.121). Catalysed by phosphoenolpyruvate---glycerone phosphotransferase subunit DhaK: KY5_0811; phosphoenolpyruvate---glycerone phosphotransferase subunit DhaL: KY5_0812; phosphoenolpyruvate---glycerone phosphotransferase subunit DhaM: KY5_0813.
Agmatine <=> N-Carbamoylputrescine. Agmatine + H2O <=> N-Carbamoylputrescine + Ammonia (R01416, EC 3.5.3.12). Catalysed by agmatine deiminase: KY5_5696, KY5_6821c.
N-Carbamoylputrescine <=> Putrescine. N-Carbamoylputrescine + H2O <=> Putrescine + CO2 + Ammonia (R01152, EC 3.5.1.53). Catalysed by N-carbamoylputrescine amidase: KY5_4415c.
4-Aminobutyraldehyde <=> 4-Aminobutanoate. 4-Aminobutyraldehyde + NADP+ + H2O <=> 4-Aminobutanoate + NADPH + H+ (R01986, EC 1.2.1.3). Catalysed by aldehyde dehydrogenase (NAD+): KY5_1575c, KY5_2391c, KY5_4437, KY5_5045c.
4-Aminobutyraldehyde <=> 4-Aminobutanoate. 4-Aminobutyraldehyde + NAD+ + H2O <=> 4-Aminobutanoate + NADH + H+ (R02549, EC 1.2.1.3). Catalysed by aldehyde dehydrogenase (NAD+): KY5_1575c, KY5_2391c, KY5_4437, KY5_5045c.
N-Methylputrescine <=> 1-Methylpyrrolinium. N-Methylputrescine + Oxygen + H+ <=> 1-Methylpyrrolinium + Hydrogen peroxide + Ammonia (R04027, EC 1.4.3.21). Catalysed by primary-amine oxidase: KY5_6313.
Putrescine <=> 4-Aminobutyraldehyde. Putrescine + 2-Oxoglutarate <=> 4-Aminobutyraldehyde + L-Glutamate (R01155, EC 2.6.1.82). Catalysed by putrescine aminotransferase: KY5_0298c.
L-Noradrenaline <=> 3,4-Dihydroxymandelaldehyde. L-Noradrenaline + H2O + Oxygen <=> 3,4-Dihydroxymandelaldehyde + Ammonia + Hydrogen peroxide (R02532, EC 1.4.3.4). Catalysed by monoamine oxidase: KY5_4309c.
3,4-Dihydroxymandelaldehyde <=> L-Adrenaline. L-Adrenaline + H2O + Oxygen <=> 3,4-Dihydroxymandelaldehyde + Methylamine + Hydrogen peroxide (R02919, EC 1.4.3.4). Catalysed by monoamine oxidase: KY5_4309c.
L-Adrenaline <=> L-Metanephrine. S-Adenosyl-L-methionine + L-Adrenaline <=> S-Adenosyl-L-homocysteine + L-Metanephrine (R02920, EC 2.1.1.6). Catalysed by catechol O-methyltransferase: KY5_2405.
L-Metanephrine <=> 3-Methoxy-4-hydroxyphenylglycolaldehyde. L-Metanephrine + H2O + Oxygen <=> 3-Methoxy-4-hydroxyphenylglycolaldehyde + Hydrogen peroxide + Methylamine (R04894, EC 1.4.3.4). Catalysed by monoamine oxidase: KY5_4309c.
3,4-Dihydroxymandelaldehyde <=> 3,4-Dihydroxyphenylethyleneglycol. 3,4-Dihydroxyphenylethyleneglycol + NAD+ <=> 3,4-Dihydroxymandelaldehyde + NADH + H+ (R04880, EC 1.1.1.1). Catalysed by S-(hydroxymethyl)glutathione dehydrogenase / alcohol dehydrogenase: KY5_1574c, KY5_2365c; acetaldehyde dehydrogenase / alcohol dehydrogenase: KY5_1622c; alcohol dehydrogenase, propanol-preferring: KY5_0916c.
3,4-Dihydroxyphenylethyleneglycol <=> 3-Methoxy-4-hydroxyphenylethyleneglycol. S-Adenosyl-L-methionine + 3,4-Dihydroxyphenylethyleneglycol <=> S-Adenosyl-L-homocysteine + 3-Methoxy-4-hydroxyphenylethyleneglycol (R04881, EC 2.1.1.6). Catalysed by catechol O-methyltransferase: KY5_2405.
3,4-Dihydroxymandelate <=> 3-Methoxy-4-hydroxymandelate. S-Adenosyl-L-methionine + 3,4-Dihydroxymandelate <=> S-Adenosyl-L-homocysteine + 3-Methoxy-4-hydroxymandelate (R04887, EC 2.1.1.6). Catalysed by catechol O-methyltransferase: KY5_2405.
L-Noradrenaline <=> L-Normetanephrine. S-Adenosyl-L-methionine + L-Noradrenaline <=> S-Adenosyl-L-homocysteine + L-Normetanephrine (R02534, EC 2.1.1.6). Catalysed by catechol O-methyltransferase: KY5_2405.
L-Normetanephrine <=> 3-Methoxy-4-hydroxyphenylglycolaldehyde. L-Normetanephrine + H2O + Oxygen <=> 3-Methoxy-4-hydroxyphenylglycolaldehyde + Ammonia + Hydrogen peroxide (R04893, EC 1.4.3.4). Catalysed by monoamine oxidase: KY5_4309c.
Creatinine <=> N-Methylhydantoin. Creatinine + H2O <=> N-Methylhydantoin + Ammonia (R02922, EC 3.5.4.21). Catalysed by cytosine/creatinine deaminase: KY5_4767c.
L-Glutamate 5-semialdehyde <=> L-Glutamate. L-Glutamate 5-semialdehyde + NAD+ + H2O <=> L-Glutamate + NADH + H+ (R00245, EC 1.2.1.88). Catalysed by 1-pyrroline-5-carboxylate dehydrogenase: KY5_5680.
Parapyruvate <=> Pyruvate. Parapyruvate <=> 2 Pyruvate (R00008, EC 4.1.3.17). Catalysed by 4-hydroxy-4-methyl-2-oxoglutarate aldolase: KY5_8069c.
Lactose <=> alpha-D-Glucose + D-Galactose. Lactose + H2O <=> alpha-D-Glucose + D-Galactose (R01678, EC 3.2.1.23). Catalysed by beta-galactosidase: KY5_6360c.
Raffinose <=> Sucrose. Raffinose + H2O <=> D-Galactose + Sucrose (R01103, EC 3.2.1.22). Catalysed by alpha-galactosidase: KY5_0888, KY5_7146.
Melibiose <=> D-Glucose. Melibiose + H2O <=> D-Galactose + D-Glucose (R01101, EC 3.2.1.22). Catalysed by alpha-galactosidase: KY5_0888, KY5_7146.
D-Gal alpha 1->6D-Gal alpha 1->6D-Glucose <=> D-Galactose. D-Gal alpha 1->6D-Gal alpha 1->6D-Glucose + H2O <=> D-Galactose + Melibiose (R05549, EC 3.2.1.22). Catalysed by alpha-galactosidase: KY5_0888, KY5_7146.
Raffinose <=> Stachyose. Stachyose + H2O <=> Raffinose + D-Galactose (R03634, EC 3.2.1.22). Catalysed by alpha-galactosidase: KY5_0888, KY5_7146.
sn-Glycerol 3-phosphate <=> Glycerol. sn-Glycerol 3-phosphate + H2O <=> Glycerol + Orthophosphate (R00841, EC 3.1.3.21). Catalysed by glycerol-1-phosphatase: KY5_1691c, KY5_2188c.
sn-Glycerol 3-phosphate <=> Glycerone phosphate. sn-Glycerol 3-phosphate + NAD+ <=> Glycerone phosphate + NADH + H+ (R00842, EC 1.1.1.94). Catalysed by glycerol-3-phosphate dehydrogenase (NAD(P)+): KY5_5737.
sn-Glycerol 3-phosphate <=> Glycerone phosphate. sn-Glycerol 3-phosphate + NADP+ <=> Glycerone phosphate + NADPH + H+ (R00844, EC 1.1.1.94). Catalysed by glycerol-3-phosphate dehydrogenase (NAD(P)+): KY5_5737.
sn-Glycerol 3-phosphate <=> Glycerol. ATP + Glycerol <=> ADP + sn-Glycerol 3-phosphate (R00847, EC 2.7.1.30). Catalysed by glycerol kinase: KY5_0498, KY5_1129, KY5_1463.
sn-Glycerol 3-phosphate <=> Glycerone phosphate. sn-Glycerol 3-phosphate + FAD <=> Glycerone phosphate + FADH2 (R00848, EC 1.1.5.3). Catalysed by glycerol-3-phosphate dehydrogenase: KY5_0499, KY5_1464, KY5_4861, KY5_7304.
Acylglycerone phosphate <=> O-Alkylglycerone phosphate. Acylglycerone phosphate + Long-chain alcohol <=> O-Alkylglycerone phosphate + Long-chain acid anion (R04311, EC 2.5.1.26). Catalysed by alkyldihydroxyacetonephosphate synthase: KY5_0500.
1,2-Diacyl-sn-glycerol <=> Phosphatidate. ATP + 1,2-Diacyl-sn-glycerol <=> ADP + Phosphatidate (R02240, EC 2.7.1.107). Catalysed by diacylglycerol kinase (ATP): KY5_1433c.
N-Acetyl-D-glucosamine 6-phosphate <=> D-Glucosamine 6-phosphate. N-Acetyl-D-glucosamine 6-phosphate + H2O <=> D-Glucosamine 6-phosphate + Acetate (R02059, EC 3.5.1.25). Catalysed by N-acetylglucosamine-6-phosphate deacetylase: KY5_3681.
N-Acetyl-D-glucosamine 6-phosphate <=> N-Acetylmuramic acid 6-phosphate. (R)-Lactate + N-Acetyl-D-glucosamine 6-phosphate <=> N-Acetylmuramic acid 6-phosphate + H2O (R08555, EC 4.2.1.126). Catalysed by N-acetylmuramic acid 6-phosphate etherase: KY5_3658.
3-(Methylthio)propanoate <=> 1,2-Dihydroxy-5-(methylthio)pent-1-en-3-one. 1,2-Dihydroxy-5-(methylthio)pent-1-en-3-one + Oxygen <=> 3-(Methylthio)propanoate + Formate + CO (R07363, EC 1.13.11.53). Catalysed by 1,2-dihydroxy-3-keto-5-methylthiopentene dioxygenase: KY5_1466.
1-Aminocyclopropane-1-carboxylate <=> 2-Oxobutanoate. 1-Aminocyclopropane-1-carboxylate + H2O <=> 2-Oxobutanoate + Ammonia (R00997, EC 3.5.99.7). Catalysed by 1-aminocyclopropane-1-carboxylate deaminase: KY5_1816c.
Phytic acid <=> D-myo-Inositol 1,2,4,5,6-pentakisphosphate. Phytic acid + H2O <=> D-myo-Inositol 1,2,4,5,6-pentakisphosphate + Orthophosphate (R03371, EC 3.1.3.8). Catalysed by 3-phytase: KY5_6574.
Lactosylceramide <=> Globotriaosylceramide. H2O + Globotriaosylceramide <=> D-Galactose + Lactosylceramide (R05961, EC 3.2.1.22). Catalysed by alpha-galactosidase: KY5_0888, KY5_7146.
Globotriaosylceramide <=> Globoside. H2O + Globoside <=> N-Acetyl-D-galactosamine + Globotriaosylceramide (R05963, EC 3.2.1.52). Catalysed by hexosaminidase: KY5_2925c, KY5_3101c, KY5_4963.
GM3 <=> GM2. GM2 + H2O <=> GM3 + N-Acetyl-D-galactosamine (R06004, EC 3.2.1.52). Catalysed by hexosaminidase: KY5_2925c, KY5_3101c, KY5_4963.
CDP-diacylglycerol <=> Phosphatidylglycerophosphate. CDP-diacylglycerol + sn-Glycerol 3-phosphate <=> CMP + Phosphatidylglycerophosphate (R01801, EC 2.7.8.5). Catalysed by CDP-diacylglycerol---glycerol-3-phosphate 3-phosphatidyltransferase: KY5_5881.
CDP-diacylglycerol + Phosphatidylglycerol <=> Cardiolipin. Phosphatidylglycerol + CDP-diacylglycerol <=> Cardiolipin + CMP (R02030, EC 2.7.8.41). Catalysed by cardiolipin synthase (CMP-forming): KY5_1118c.
D-Glucose 6-phosphate <=> D-Glucose. ATP + D-Glucose <=> ADP + D-Glucose 6-phosphate (R00299, EC 2.7.1.2). Catalysed by glucokinase: KY5_0889c, KY5_2111c, KY5_3680, KY5_6629.
D-Glucose 6-phosphate <=> D-Fructose 6-phosphate (R00771, EC 5.3.1.9). Catalysed by glucose-6-phosphate isomerase: KY5_1866c.
D-Glucose 6-phosphate <=> 1D-myo-Inositol 3-phosphate (R07324, EC 5.5.1.4). Catalysed by myo-inositol-1-phosphate synthase: KY5_4044, KY5_6933.
D-Ornithine <=> D-Arginine. D-Arginine + H2O <=> D-Ornithine + Urea (R02458, EC 3.5.3.10). Catalysed by guanidinobutyrase / D-arginase: KY5_2908c.
Lactosylceramide <=> Glucosylceramide. Lactosylceramide + H2O <=> Glucosylceramide + D-Galactose (R03355, EC 3.2.1.23). Catalysed by beta-galactosidase: KY5_6360c.
Lactosylceramide sulfate <=> Gangliotriaosylceramide-II3 sulfate. Gangliotriaosylceramide-II3 sulfate + H2O <=> Lactosylceramide sulfate + N-Acetyl-D-galactosamine (R12963, EC 3.2.1.52). Catalysed by hexosaminidase: KY5_2925c, KY5_3101c, KY5_4963.
Glutathione <=> Cys-Gly. Glutathione + H2O <=> Cys-Gly + L-Glutamate (R00494, EC 3.4.19.13). Catalysed by gamma-glutamyltranspeptidase / glutathione hydrolase: KY5_6696, KY5_6763.
Cys-Gly <=> Glycine + L-Cysteine. Cys-Gly + H2O <=> L-Cysteine + Glycine (R00899, EC 3.4.11.1, 3.4.11.2). Catalysed by leucyl aminopeptidase: KY5_2164; aminopeptidase N: KY5_1979c, KY5_2765, KY5_2782, KY5_6232c.
Glutathione <=> (5-L-Glutamyl)-L-amino acid. Glutathione + L-Amino acid <=> Cys-Gly + (5-L-Glutamyl)-L-amino acid (R01262, EC 2.3.2.2). Catalysed by gamma-glutamyltranspeptidase / glutathione hydrolase: KY5_6696, KY5_6763.
R-S-Glutathione <=> R-S-Cysteinylglycine. R-S-Glutathione + H2O <=> R-S-Cysteinylglycine + L-Glutamate (R03916, EC 2.3.2.2). Catalysed by gamma-glutamyltranspeptidase / glutathione hydrolase: KY5_6696, KY5_6763.
R-S-Cysteinylglycine <=> S-Substituted L-cysteine. R-S-Cysteinylglycine + H2O <=> S-Substituted L-cysteine + Glycine (R04951, EC 3.4.11.1, 3.4.11.2). Catalysed by leucyl aminopeptidase: KY5_2164; aminopeptidase N: KY5_1979c, KY5_2765, KY5_2782, KY5_6232c.
Glutathione disulfide <=> Glutathione. Hydrogen peroxide + 2 Glutathione <=> Glutathione disulfide + 2 H2O (R00274, EC 1.11.1.9). Catalysed by glutathione peroxidase: KY5_7782c.
L-Fuculose 1-phosphate <=> Glycerone phosphate. L-Fuculose 1-phosphate <=> Glycerone phosphate + (S)-Lactaldehyde (R02262, EC 4.1.2.17). Catalysed by L-fuculose-phosphate aldolase: KY5_1763c.
L-Fucose <=> L-Fucono-1,5-lactone. L-Fucose + NAD+ <=> L-Fucono-1,5-lactone + NADH + H+ (R08926, EC 1.1.1.122). Catalysed by D-threo-aldose 1-dehydrogenase: KY5_0078, KY5_7394, KY5_7587.
L-Fucono-1,5-lactone <=> L-Fuconate. L-Fucono-1,5-lactone + H2O <=> L-Fuconate (R10689, EC 3.1.1.120). Catalysed by L-fucono-1,5-lactonase: KY5_7396.
Nitroalkane <=> Nitrite. Ethylnitronate + Oxygen + Reduced FMN <=> Acetaldehyde + Nitrite + FMN + H2O (R00025, EC 1.13.12.16). Catalysed by nitronate monooxygenase: KY5_2668c.
Peptide <=> L-Proline. Peptide + H2O <=> L-Proline + Peptide (R00135, EC 3.4.11.5). Catalysed by proline iminopeptidase: KY5_1937c, KY5_8055.
(R)-Malate <=> Pyruvate. (R)-Malate + NAD+ <=> Pyruvate + CO2 + NADH + H+ (R00215, EC 1.1.1.83). Catalysed by tartrate dehydrogenase/decarboxylase / D-malate dehydrogenase: KY5_0979.
4-Carboxy-4-hydroxy-2-oxoadipate <=> Oxaloacetate. 4-Carboxy-4-hydroxy-2-oxoadipate <=> Oxaloacetate + Pyruvate (R00350, EC 4.1.3.17). Catalysed by 4-hydroxy-4-methyl-2-oxoglutarate aldolase: KY5_8069c.
4-Hydroxy-2-oxoglutarate <=> Glyoxylate. 4-Hydroxy-2-oxoglutarate <=> Pyruvate + Glyoxylate (R00470, EC 4.1.3.42). Catalysed by 2-dehydro-3-deoxyphosphogluconate aldolase / (4S)-4-hydroxy-2-oxoglutarate aldolase: KY5_2357, KY5_2434.
L-Asparagine <=> L-Aspartate. L-Asparagine + H2O <=> L-Aspartate + Ammonia (R00485, EC 3.5.1.1). Catalysed by L-asparaginase: KY5_1004c, KY5_2200c.
L-Asparagine <=> L-Aspartate. ATP + L-Aspartate + L-Glutamine + H2O <=> AMP + Diphosphate + L-Asparagine + L-Glutamate (R00578, EC 6.3.5.4). Catalysed by asparagine synthase (glutamine-hydrolysing): KY5_0162c, KY5_0331c, KY5_0589c, KY5_7284c.
ITP <=> IMP. ITP + H2O <=> IMP + Diphosphate (R00720, EC 3.6.1.66). Catalysed by XTP/dITP diphosphohydrolase: KY5_3039c.
ITP <=> IDP. ATP + IDP <=> ADP + ITP (R00722, EC 2.7.4.6). Catalysed by nucleoside-diphosphate kinase: KY5_2726c.
Ethanol <=> Acetaldehyde. Ethanol + NADP+ <=> Acetaldehyde + NADPH + H+ (R00746, EC 1.1.1.2). Catalysed by alcohol dehydrogenase (NADP+): KY5_1056, KY5_5087c.
Ethanol <=> Acetaldehyde. Ethanol + NAD+ <=> Acetaldehyde + NADH + H+ (R00754, EC 1.1.1.1). Catalysed by S-(hydroxymethyl)glutathione dehydrogenase / alcohol dehydrogenase: KY5_1574c, KY5_2365c; acetaldehyde dehydrogenase / alcohol dehydrogenase: KY5_1622c; alcohol dehydrogenase, propanol-preferring: KY5_0916c.
D-Sorbitol <=> D-Fructose. D-Sorbitol + NAD+ <=> D-Fructose + NADH + H+ (R00875, EC 1.1.1.14). Catalysed by L-iditol 2-dehydrogenase: KY5_6962.
Dolichyl phosphate D-mannose <=> GDP-mannose + Dolichyl phosphate. GDP-mannose + Dolichyl phosphate <=> GDP + Dolichyl phosphate D-mannose (R01009, EC 2.4.1.83). Catalysed by dolichol-phosphate mannosyltransferase: KY5_1165c, KY5_7421.
D-Ribose <=> D-Ribose 5-phosphate. ATP + D-Ribose <=> ADP + D-Ribose 5-phosphate (R01051, EC 2.7.1.15). Catalysed by ribokinase: KY5_2007, KY5_6278c.
ADP-ribose <=> D-Ribose 5-phosphate. ADP-ribose + H2O <=> AMP + D-Ribose 5-phosphate (R01054, EC 3.6.1.13, 3.6.1.-). Catalysed by ADP-ribose diphosphatase: KY5_0019c, KY5_8144.
Butanal <=> Butanoyl-CoA. Butanal + CoA + NAD+ <=> Butanoyl-CoA + NADH + H+ (R01172, EC 1.2.1.10). Catalysed by acetaldehyde dehydrogenase / alcohol dehydrogenase: KY5_1622c.
5-Methylcytosine <=> Thymine. 5-Methylcytosine + H2O <=> Thymine + Ammonia (R01411, EC 3.5.4.1). Catalysed by cytosine/creatinine deaminase: KY5_4767c.
D-Xylose <=> D-Xylulose (R01432, EC 5.3.1.5). Catalysed by xylose isomerase: KY5_0554c.
